A KEGG organism pathway
Organism: Xenorhabdus stockiae (Prokaryotes > Bacteria > Enterobacteria > Xenorhabdus)
Projected from a reference pathway through KEGG orthologs, so not all of it need apply to this organism.
Only part of this genome's gene assignments is listed here. (part 6 of 6)

Further reactions:
* Thymine <=> Thymidine. Thymidine + Orthophosphate <=> Thymine + 2-Deoxy-D-ribose 1-phosphate (R01570, EC 2.4.2.4). Catalysed by thymidine phosphorylase: deoA (AB0856_000619).
* dTTP <=> dTMP. dTTP + H2O <=> dTMP + Diphosphate (R11323, EC 3.6.1.9). Catalysed by nucleoside triphosphate diphosphatase: mazG.
* dTMP <=> Thymine. dTMP + H2O <=> Thymine + 2-Deoxy-D-ribose 1-phosphate (R12956, EC 3.2.2.10). Catalysed by pyrimidine/purine-5'-nucleotide nucleosidase: ppnN.
* Thymidine <=> dTMP. dTMP + H2O <=> Thymidine + Orthophosphate (R01569, EC 3.1.3.5, 3.1.3.89). Catalysed by 5'/3'-nucleotidase: surE; 5'-deoxynucleotidase: yfbR; 5'-nucleotidase / UDP-sugar diphosphatase: ushA.
* 7,8-Diaminononanoate <=> 8-Amino-7-(carboxyamino)nonanoate. 7,8-Diaminononanoate + CO2 <=> 8-Amino-7-(carboxyamino)nonanoate (R12933, EC 6.3.3.3). Catalysed by dethiobiotin synthetase: bioD.
* 3-Hydroxypimeloyl-CoA <=> 3-Oxopimeloyl-CoA. 3-Hydroxypimeloyl-CoA + NAD+ <=> 3-Oxopimeloyl-CoA + NADH + H+ (R05305, EC 1.1.1.35). Catalysed by 3-hydroxyacyl-CoA dehydrogenase / enoyl-CoA hydratase / 3-hydroxybutyryl-CoA epimerase: fadJ; 3-hydroxyacyl-CoA dehydrogenase / enoyl-CoA hydratase / 3-hydroxybutyryl-CoA epimerase / enoyl-CoA isomerase: fadB.
* 3-Oxopimeloyl-CoA <=> Glutaryl-CoA. 3-Oxopimeloyl-CoA + CoA <=> Glutaryl-CoA + Acetyl-CoA (R05586, EC 2.3.1.16). Catalysed by acetyl-CoA acyltransferase: fadA, fadI.
* Biotin <=> Biotinyl-5'-AMP. ATP + Biotin <=> Diphosphate + Biotinyl-5'-AMP (R01074, EC 6.3.4.15). Catalysed by BirA family transcriptional regulator, biotin operon repressor / biotin---[acetyl-CoA-carboxylase] ligase: birA (AB0856_003834).
* Biotinyl-5'-AMP <=> Holo-[carboxylase]. Biotinyl-5'-AMP + Apo-[carboxylase] <=> AMP + Holo-[carboxylase] (R05145, EC 6.3.4.15). Catalysed by BirA family transcriptional regulator, biotin operon repressor / biotin---[acetyl-CoA-carboxylase] ligase: birA.
* Urea-1-carboxylate <=> CO2. Urea-1-carboxylate + H2O <=> 2 CO2 + 2 Ammonia (R00005, EC 3.5.1.54). Catalysed by allophanate hydrolase: atzF (AB0856_000546).
* Maltose <=> D-Glucose. Amylose + n D-Glucose <=> n Maltose (R05196, EC 2.4.1.25). Catalysed by 4-alpha-glucanotransferase: malQ.
* Tetrahydrobiopterin <=> 7,8-Dihydrobiopterin. Tetrahydrobiopterin + NADP+ <=> 7,8-Dihydrobiopterin + NADPH + H+ (R11765, EC 1.5.1.3). Catalysed by dihydrofolate reductase: folA.
* O-Acetyl-L-serine <=> S-Sulfo-L-cysteine. O-Acetyl-L-serine + Thiosulfate <=> S-Sulfo-L-cysteine + Acetate (R03132, EC 2.5.1.144). Catalysed by S-sulfo-L-cysteine synthase (O-acetyl-L-serine-dependent): cysM (AB0856_001243).
* 2-Hydroxyhepta-2,4-dienedioate <=> 2,4-Dihydroxyhept-2-enedioate. 2-Hydroxyhepta-2,4-dienedioate + H2O <=> 2,4-Dihydroxyhept-2-enedioate (R06897, EC 4.2.1.-). Catalysed by 2-oxo-hept-3-ene-1,7-dioate hydratase: hpaH (AB0856_000937).
* 2-Oxohept-3-enedioate <=> 2,4-Dihydroxyhept-2-enedioate. 2-Oxohept-3-enedioate + H2O <=> 2,4-Dihydroxyhept-2-enedioate (R04132, EC 4.2.1.-). Catalysed by 2-oxo-hept-3-ene-1,7-dioate hydratase: hpaH.
* S-Formylglutathione <=> Formate. S-Formylglutathione + H2O <=> Formate + Glutathione (R00527, EC 3.1.2.12). Catalysed by S-formylglutathione hydrolase: fghA (AB0856_000962).
* 5-Oxoproline <=> L-Glutamate. ATP + 5-Oxoproline + 2 H2O <=> ADP + Orthophosphate + L-Glutamate (R00251, EC 3.5.2.9). Catalysed by 5-oxoprolinase (ATP-hydrolysing) subunit A: AB0856_000403.
* Propanoate <=> Propanoyl-CoA. ATP + Propanoate + CoA <=> AMP + Diphosphate + Propanoyl-CoA (R00925, EC 6.2.1.1). Catalysed by acetyl-CoA synthetase: acs.
* Propanoate <=> Propanoyl phosphate. ATP + Propanoate <=> ADP + Propanoyl phosphate (R01353, EC 2.7.2.1). Catalysed by acetate kinase: ackA.
* D-Galactosamine 6-phosphate <=> D-Tagatose 6-phosphate. D-Galactosamine 6-phosphate + H2O <=> D-Tagatose 6-phosphate + Ammonia (R08365, EC 3.5.99.-). Catalysed by D-galactosamine 6-phosphate deaminase/isomerase: AB0856_001807.
* D-Tagatose 6-phosphate <=> D-Tagatose 1,6-bisphosphate. D-Tagatose 6-phosphate + ATP <=> D-Tagatose 1,6-bisphosphate + ADP (R03236, EC 2.7.1.11). Catalysed by 6-phosphofructokinase 1: pfkA.
* D-Tagatose 6-phosphate <=> D-Tagatose 1,6-bisphosphate. CTP + D-Tagatose 6-phosphate <=> CDP + D-Tagatose 1,6-bisphosphate (R03237, EC 2.7.1.11). Catalysed by 6-phosphofructokinase 1: pfkA.
* D-Tagatose 6-phosphate <=> D-Tagatose 1,6-bisphosphate. UTP + D-Tagatose 6-phosphate <=> UDP + D-Tagatose 1,6-bisphosphate (R03238, EC 2.7.1.11). Catalysed by 6-phosphofructokinase 1: pfkA.
* D-Tagatose 6-phosphate <=> D-Tagatose 1,6-bisphosphate. ITP + D-Tagatose 6-phosphate <=> IDP + D-Tagatose 1,6-bisphosphate (R03239, EC 2.7.1.11). Catalysed by 6-phosphofructokinase 1: pfkA.
* Putrescine <=> N-Acetylputrescine. Acetyl-CoA + Putrescine <=> CoA + N-Acetylputrescine (R01154, EC 2.3.1.57). Catalysed by diamine N-acetyltransferase: speG (AB0856_002500).
* 3,4-Dihydroxymandelaldehyde <=> 3,4-Dihydroxyphenylethyleneglycol. 3,4-Dihydroxyphenylethyleneglycol + NAD+ <=> 3,4-Dihydroxymandelaldehyde + NADH + H+ (R04880, EC 1.1.1.1). Catalysed by acetaldehyde dehydrogenase / alcohol dehydrogenase: adhE.
* L-Glutamate 5-semialdehyde <=> L-Glutamate. L-Glutamate 5-semialdehyde + NAD+ + H2O <=> L-Glutamate + NADH + H+ (R00245, EC 1.2.1.88). Catalysed by RHH-type transcriptional regulator, proline utilization regulon repressor / proline dehydrogenase / delta 1-pyrroline-5-carboxylate dehydrogenase: putA.
* 3'-Phosphoadenylyl sulfate <=> Adenylyl sulfate. 3'-Phosphoadenylyl sulfate + H2O <=> Adenylyl sulfate + Orthophosphate (R00508, EC 3.1.3.7). Catalysed by 3'(2'), 5'-bisphosphate nucleotidase: cysQ (AB0856_003682).
* sn-Glycerol 3-phosphate <=> Glycerone phosphate. sn-Glycerol 3-phosphate + NAD+ <=> Glycerone phosphate + NADH + H+ (R00842, EC 1.1.1.94). Catalysed by glycerol-3-phosphate dehydrogenase (NAD(P)+): gpsA (AB0856_003904).
* sn-Glycerol 3-phosphate <=> Glycerone phosphate. sn-Glycerol 3-phosphate + NADP+ <=> Glycerone phosphate + NADPH + H+ (R00844, EC 1.1.1.94). Catalysed by glycerol-3-phosphate dehydrogenase (NAD(P)+): gpsA.
* sn-Glycerol 3-phosphate <=> Glycerol. ATP + Glycerol <=> ADP + sn-Glycerol 3-phosphate (R00847, EC 2.7.1.30). Catalysed by glycerol kinase: glpK (AB0856_003872).
* sn-Glycerol 3-phosphate <=> Glycerone phosphate. sn-Glycerol 3-phosphate + FAD <=> Glycerone phosphate + FADH2 (R00848, EC 1.1.5.3). Catalysed by glycerol-3-phosphate dehydrogenase: glpD (AB0856_000156), glpA (AB0856_000424).
* 1-Organyl-2-lyso-sn-glycero-3-phosphocholine <=> 1-Radyl-2-acyl-sn-glycero-3-phosphocholine. 1-Radyl-2-acyl-sn-glycero-3-phosphocholine + H2O <=> 1-Organyl-2-lyso-sn-glycero-3-phosphocholine + Carboxylate (R07387, EC 3.1.1.4). Catalysed by phospholipase A1/A2: pldA.
* N-Acetyl-D-glucosamine 6-phosphate <=> D-Glucosamine 6-phosphate. N-Acetyl-D-glucosamine 6-phosphate + H2O <=> D-Glucosamine 6-phosphate + Acetate (R02059, EC 3.5.1.25). Catalysed by N-acetylglucosamine-6-phosphate deacetylase: nagA (AB0856_002935).
* N-Acetyl-D-glucosamine 6-phosphate <=> N-Acetylmuramic acid 6-phosphate. (R)-Lactate + N-Acetyl-D-glucosamine 6-phosphate <=> N-Acetylmuramic acid 6-phosphate + H2O (R08555, EC 4.2.1.126). Catalysed by N-acetylmuramic acid 6-phosphate etherase: murQ (AB0856_000329).
* CDP-diacylglycerol <=> Phosphatidylglycerophosphate. CDP-diacylglycerol + sn-Glycerol 3-phosphate <=> CMP + Phosphatidylglycerophosphate (R01801, EC 2.7.8.5). Catalysed by CDP-diacylglycerol---glycerol-3-phosphate 3-phosphatidyltransferase: pgsA (AB0856_001727).
* Phosphatidylglycerophosphate <=> Phosphatidylglycerol. Phosphatidylglycerophosphate + H2O <=> Phosphatidylglycerol + Orthophosphate (R02029, EC 3.1.3.27). Catalysed by phosphatidylglycerophosphatase A: pgpA (AB0856_000742).
* Cardiolipin <=> Phosphatidylglycerol. 2 Phosphatidylglycerol <=> Cardiolipin + Glycerol (R07390, EC 2.7.8.-). Catalysed by cardiolipin synthase A/B: cls (AB0856_002172).
* D-Glucose 6-phosphate <=> D-Fructose 6-phosphate (R00771, EC 5.3.1.9). Catalysed by glucose-6-phosphate isomerase: pgi.
* Glutathione <=> Cys-Gly. Glutathione + H2O <=> Cys-Gly + L-Glutamate (R00494, EC 3.4.19.13). Catalysed by gamma-glutamyltranspeptidase / glutathione hydrolase: ggt (AB0856_000727).
* Cys-Gly <=> Glycine + L-Cysteine. Cys-Gly + H2O <=> L-Cysteine + Glycine (R00899, EC 3.4.11.1, 3.4.11.2, 3.4.11.23, 3.4.13.-). Catalysed by leucyl aminopeptidase: pepA (AB0856_003592); aminopeptidase N: pepN (AB0856_002682); dipeptidase D: pepD (AB0856_003040); PepB aminopeptidase: pepB (AB0856_001212).
* Glutathione <=> (5-L-Glutamyl)-L-amino acid. Glutathione + L-Amino acid <=> Cys-Gly + (5-L-Glutamyl)-L-amino acid (R01262, EC 2.3.2.2). Catalysed by gamma-glutamyltranspeptidase / glutathione hydrolase: ggt.
* R-S-Glutathione <=> R-S-Cysteinylglycine. R-S-Glutathione + H2O <=> R-S-Cysteinylglycine + L-Glutamate (R03916, EC 2.3.2.2). Catalysed by gamma-glutamyltranspeptidase / glutathione hydrolase: ggt.
* R-S-Cysteinylglycine <=> S-Substituted L-cysteine. R-S-Cysteinylglycine + H2O <=> S-Substituted L-cysteine + Glycine (R04951, EC 3.4.11.1, 3.4.11.2, 3.4.11.23, 3.4.13.-). Catalysed by leucyl aminopeptidase: pepA; aminopeptidase N: pepN; dipeptidase D: pepD; PepB aminopeptidase: pepB.
* Glutathione disulfide <=> Glutathione. 2 Glutathione + NADP+ <=> Glutathione disulfide + NADPH + H+ (R00115, EC 1.8.1.7). Catalysed by glutathione reductase (NADPH): gorA (AB0856_000300).
* Peptide <=> L-Proline. Peptide + H2O <=> L-Proline + Peptide (R00135, EC 3.4.11.5). Catalysed by proline iminopeptidase: pip (AB0856_002343).
* Pyridoxal <=> Pyridoxal phosphate. Pyridoxal phosphate + H2O <=> Pyridoxal + Orthophosphate (R00173, EC 3.1.3.74). Catalysed by pyridoxal phosphatase: AB0856_002833.
* 4-Hydroxy-2-oxoglutarate <=> Glyoxylate. 4-Hydroxy-2-oxoglutarate <=> Pyruvate + Glyoxylate (R00470, EC 4.1.3.42). Catalysed by 2-dehydro-3-deoxyphosphogluconate aldolase / (4S)-4-hydroxy-2-oxoglutarate aldolase: AB0856_000787.
* L-Asparagine <=> L-Aspartate. ATP + L-Aspartate + Ammonia <=> AMP + Diphosphate + L-Asparagine (R00483, EC 6.3.1.1). Catalysed by aspartate--ammonia ligase: asnA (AB0856_000054).
* L-Asparagine <=> L-Aspartate. L-Asparagine + H2O <=> L-Aspartate + Ammonia (R00485, EC 3.5.1.1). Catalysed by L-asparaginase: ansA (AB0856_002222), ansB (AB0856_002706).
* Nitrile <=> Ammonia. Nitrile + 2 H2O <=> Carboxylate + Ammonia (R00540, EC 3.5.5.1). Catalysed by nitrilase: AB0856_001793.
* ITP <=> IMP. ITP + H2O <=> IMP + Diphosphate (R00720, EC 3.6.1.66, 3.6.1.8). Catalysed by nucleoside triphosphate diphosphatase: mazG.
* ITP <=> IDP. ATP + IDP <=> ADP + ITP (R00722, EC 2.7.4.6). Catalysed by nucleoside-diphosphate kinase: ndk.
* Ethanol <=> Acetaldehyde. Ethanol + NAD+ <=> Acetaldehyde + NADH + H+ (R00754, EC 1.1.1.1). Catalysed by acetaldehyde dehydrogenase / alcohol dehydrogenase: adhE.
* D-Ribose <=> D-Ribose 5-phosphate. ATP + D-Ribose <=> ADP + D-Ribose 5-phosphate (R01051, EC 2.7.1.15). Catalysed by ribokinase: rbsK (AB0856_000058).
* ADP-ribose <=> D-Ribose 5-phosphate. ADP-ribose + H2O <=> AMP + D-Ribose 5-phosphate (R01054, EC 3.6.1.13, 3.6.1.-). Catalysed by ADP-ribose diphosphatase: nudF (AB0856_003516); ADP compounds hydrolase: nudE (AB0856_000084).
* Histamine <=> L-Histidine. L-Histidine <=> Histamine + CO2 (R01167, EC 4.1.1.22). Catalysed by histidine decarboxylase: AB0856_003148.
* Butanal <=> Butanoyl-CoA. Butanal + CoA + NAD+ <=> Butanoyl-CoA + NADH + H+ (R01172, EC 1.2.1.10). Catalysed by acetaldehyde dehydrogenase / alcohol dehydrogenase: adhE.
* Acyl-[acyl-carrier protein] <=> trans-2,3-Dehydroacyl-[acyl-carrier protein]. Acyl-[acyl-carrier protein] + NADP+ <=> trans-2,3-Dehydroacyl-[acyl-carrier protein] + NADPH + H+ (R01404, EC 1.3.1.10). Catalysed by enoyl-[acyl-carrier protein] reductase I: fabI.
* Cob(I)alamin <=> Cobamide coenzyme. ATP + Cob(I)alamin <=> Triphosphate + Cobamide coenzyme (R01492, EC 2.5.1.17). Catalysed by cob(I)alamin adenosyltransferase: cobO.
* Deoxycytidine <=> dCMP. dCMP + H2O <=> Deoxycytidine + Orthophosphate (R01664, EC 3.1.3.5, 3.1.3.89). Catalysed by 5'/3'-nucleotidase: surE; 5'-deoxynucleotidase: yfbR; 5'-nucleotidase / UDP-sugar diphosphatase: ushA.
* Butanoic acid <=> Butanoyl-CoA. Butanoyl-CoA + Acetate <=> Butanoic acid + Acetyl-CoA (R01179, EC 2.8.3.8). Catalysed by acetate CoA/acetoacetate CoA-transferase alpha subunit: atoD.
* Pyridoxal <=> Pyridoxamine. Pyridoxamine + H2O + Oxygen <=> Pyridoxal + Ammonia + Hydrogen peroxide (R01710, EC 1.4.3.5). Catalysed by pyridoxamine 5'-phosphate oxidase: pdxH.
* Pyridoxal <=> Pyridoxine. Pyridoxine + Oxygen <=> Pyridoxal + Hydrogen peroxide (R01711, EC 1.4.3.5). Catalysed by pyridoxamine 5'-phosphate oxidase: pdxH.
* O-Acetyl-L-homoserine <=> L-Homoserine. Acetyl-CoA + L-Homoserine <=> CoA + O-Acetyl-L-homoserine (R01776, EC 2.3.1.31). Catalysed by homoserine O-succinyltransferase/O-acetyltransferase: metA.
* O-Acetyl-L-homoserine <=> L-Homocysteine. O-Acetyl-L-homoserine + Thiosulfate + Thioredoxin + H+ <=> L-Homocysteine + Sulfite + Thioredoxin disulfide + Acetate (R02026). Catalysed by cystathionine gamma-synthase: metB.
* Mannitol <=> D-Mannitol 1-phosphate. D-Mannitol 1-phosphate + H2O <=> Mannitol + Orthophosphate (R02167, EC 3.1.3.22). Catalysed by mannitol-1-/sugar-/sorbitol-6-/2-deoxyglucose-6-phosphatase: hxpB (AB0856_001765).
* Arachidonate <=> Phosphatidylcholine. Phosphatidylcholine + H2O <=> 1-Acyl-sn-glycero-3-phosphocholine + Arachidonate (R01317, EC 3.1.1.4). Catalysed by phospholipase A1/A2: pldA.
* Nicotinamide-beta-riboside <=> Nicotinamide. Nicotinamide-beta-riboside + Orthophosphate <=> Nicotinamide + alpha-D-Ribose 1-phosphate (R02294, EC 2.4.2.1). Catalysed by purine-nucleoside phosphorylase: deoD.
* Nicotinamide-beta-riboside <=> Nicotinamide D-ribonucleotide. Nicotinamide D-ribonucleotide + H2O <=> Nicotinamide-beta-riboside + Orthophosphate (R02323, EC 3.1.3.5). Catalysed by 5'/3'-nucleotidase: surE; 5'-nucleotidase / UDP-sugar diphosphatase: ushA.
* Nicotinamide D-ribonucleotide <=> NAD+. NAD+ + H2O <=> AMP + Nicotinamide D-ribonucleotide (R00103, EC 3.6.1.22, 3.6.1.9). Catalysed by NAD+ diphosphatase: nudC; nucleoside triphosphate diphosphatase: mazG.
* Nicotinamide D-ribonucleotide <=> NAD+. ATP + Nicotinamide D-ribonucleotide <=> Diphosphate + NAD+ (R00137, EC 2.7.7.1, 2.7.7.18). Catalysed by nicotinate-nucleotide adenylyltransferase: nadD; HTH-type transcriptional regulator, transcriptional repressor of NAD biosynthesis genes: nadR.
* Nicotinamide D-ribonucleotide <=> Nicotinate D-ribonucleotide. Nicotinamide D-ribonucleotide + H2O <=> Nicotinate D-ribonucleotide + Ammonia (R02322, EC 3.5.1.42). Catalysed by nicotinamide-nucleotide amidase: pncC (AB0856_003030).
* Nicotinamide-beta-riboside <=> Nicotinamide D-ribonucleotide. ATP + Nicotinamide-beta-riboside <=> ADP + Nicotinamide D-ribonucleotide (R02324, EC 2.7.1.22). Catalysed by HTH-type transcriptional regulator, transcriptional repressor of NAD biosynthesis genes: nadR.
* Deoxycytidine <=> Deoxyuridine. Deoxycytidine + H2O <=> Deoxyuridine + Ammonia (R02485, EC 3.5.4.5). Catalysed by cytidine deaminase: cdd.
* Deoxyuridine <=> dUMP. dUMP + H2O <=> Deoxyuridine + Orthophosphate (R02102, EC 3.1.3.5, 3.1.3.89). Catalysed by 5'/3'-nucleotidase: surE; 5'-deoxynucleotidase: yfbR; 5'-nucleotidase / UDP-sugar diphosphatase: ushA.
* Deoxyuridine <=> Uracil. Deoxyuridine + Orthophosphate <=> Uracil + 2-Deoxy-D-ribose 1-phosphate (R02484, EC 2.4.2.3, 2.4.2.4, 2.4.2.1). Catalysed by uridine phosphorylase: udp; thymidine phosphorylase: deoA; purine-nucleoside phosphorylase: deoD.
* (R)-Lactaldehyde <=> Methylglyoxal. (R)-Lactaldehyde + NAD+ <=> Methylglyoxal + NADH + H+ (R02527, EC 1.1.1.79). Catalysed by glyoxylate/hydroxypyruvate reductase: ghrA.
* (R)-S-Lactoylglutathione <=> Methylglyoxal. (R)-S-Lactoylglutathione <=> Glutathione + Methylglyoxal (R02530, EC 4.4.1.5). Catalysed by lactoylglutathione lyase: gloA (AB0856_002277).
* beta-D-Fructose 6-phosphate <=> alpha-D-Glucose 6-phosphate. alpha-D-Glucose 6-phosphate <=> beta-D-Fructose 6-phosphate (R02740, EC 5.3.1.9). Catalysed by glucose-6-phosphate isomerase: pgi.
* 2-Deoxy-D-ribose 1-phosphate <=> 2-Deoxy-D-ribose 5-phosphate (R02749, EC 5.4.2.7). Catalysed by phosphopentomutase: deoB.
* 2-Deoxy-D-ribose 5-phosphate <=> Deoxyribose. 2-Deoxy-D-ribose 5-phosphate + ADP <=> Deoxyribose + ATP (R02750, EC 2.7.1.15). Catalysed by ribokinase: rbsK.
* 3-Oxoacyl-[acyl-carrier protein] <=> (3R)-3-Hydroxyacyl-[acyl-carrier protein]. (3R)-3-Hydroxyacyl-[acyl-carrier protein] + NADP+ <=> 3-Oxoacyl-[acyl-carrier protein] + NADPH + H+ (R02767, EC 1.1.1.100). Catalysed by 3-oxoacyl-[acyl-carrier protein] reductase: fabG.
* (3R)-3-Hydroxyacyl-[acyl-carrier protein] <=> trans-2,3-Dehydroacyl-[acyl-carrier protein]. (3R)-3-Hydroxyacyl-[acyl-carrier protein] <=> trans-2,3-Dehydroacyl-[acyl-carrier protein] + H2O (R10208, EC 4.2.1.59). Catalysed by 3-hydroxyacyl-[acyl-carrier protein] dehydratase / trans-2-decenoyl-[acyl-carrier protein] isomerase: fabA.
* UDP-N-acetylmuramoyl-L-alanine <=> UDP-N-acetylmuramoyl-L-alanyl-D-glutamate. ATP + UDP-N-acetylmuramoyl-L-alanine + D-Glutamate <=> ADP + Orthophosphate + UDP-N-acetylmuramoyl-L-alanyl-D-glutamate (R02783, EC 6.3.2.9). Catalysed by UDP-N-acetylmuramoylalanine--D-glutamate ligase: murD (AB0856_003172).
* UDP-N-acetylmuramoyl-L-alanyl-gamma-D-glutamyl-L-lysine <=> UDPMurNAc(oyl-L-Ala-D-gamma-Glu-L-Lys-D-Ala-D-Ala). ATP + UDP-N-acetylmuramoyl-L-alanyl-gamma-D-glutamyl-L-lysine + D-Alanyl-D-alanine <=> ADP + Orthophosphate + UDPMurNAc(oyl-L-Ala-D-gamma-Glu-L-Lys-D-Ala-D-Ala) (R04573, EC 6.3.2.10). Catalysed by UDP-N-acetylmuramoyl-tripeptide--D-alanyl-D-alanine ligase: murF.
* UDPMurNAc(oyl-L-Ala-D-gamma-Glu-L-Lys-D-Ala-D-Ala) <=> MurAc(oyl-L-Ala-D-gamma-Glu-L-Lys-D-Ala-D-Ala)-diphospho-undecaprenol. UDPMurNAc(oyl-L-Ala-D-gamma-Glu-L-Lys-D-Ala-D-Ala) + di-trans,poly-cis-Undecaprenyl phosphate <=> UMP + MurAc(oyl-L-Ala-D-gamma-Glu-L-Lys-D-Ala-D-Ala)-diphospho-undecaprenol (R05629, EC 2.7.8.13). Catalysed by phospho-N-acetylmuramoyl-pentapeptide-transferase: mraY.
* MurAc(oyl-L-Ala-D-gamma-Glu-L-Lys-D-Ala-D-Ala)-diphospho-undecaprenol <=> Undecaprenyl-diphospho-N-acetylmuramoyl-(N-acetylglucosamine)-L-alanyl-gamma-D-glutamyl-L-lysyl-D-alanyl-D-alanine. MurAc(oyl-L-Ala-D-gamma-Glu-L-Lys-D-Ala-D-Ala)-diphospho-undecaprenol + UDP-N-acetyl-alpha-D-glucosamine <=> Undecaprenyl-diphospho-N-acetylmuramoyl-(N-acetylglucosamine)-L-alanyl-gamma-D-glutamyl-L-lysyl-D-alanyl-D-alanine + UDP (R05662, EC 2.4.1.227). Catalysed by UDP-N-acetylglucosamine--N-acetylmuramyl-(pentapeptide) pyrophosphoryl-undecaprenol N-acetylglucosamine transferase: murG.
* Pantetheine <=> Pantetheine 4'-phosphate. ATP + Pantetheine <=> ADP + Pantetheine 4'-phosphate (R02971, EC 2.7.1.33). Catalysed by type I pantothenate kinase: coaA.
* O-Acetyl-L-homoserine <=> L-Cystathionine. O-Acetyl-L-homoserine + L-Cysteine <=> L-Cystathionine + Acetate (R03217, EC 2.5.1.48). Catalysed by cystathionine gamma-synthase: metB.
* 3-Hydroxyphenylacetate <=> 3,4-Dihydroxyphenylacetate. 3-Hydroxyphenylacetate + Oxygen + NADH + H+ <=> 3,4-Dihydroxyphenylacetate + NAD+ + H2O (R03299, EC 1.14.14.9). Catalysed by flavin reductase (NADH): hpaC.
* 3'-AMP <=> Adenosine. 3'-AMP + H2O <=> Adenosine + Orthophosphate (R01562, EC 3.1.3.6). Catalysed by 5'/3'-nucleotidase: surE.
* 3'-UMP <=> Uridine. 3'-UMP + H2O <=> Uridine + Orthophosphate (R01877, EC 3.1.3.6). Catalysed by 5'/3'-nucleotidase: surE.
* Cyanate <=> Carbamate. Cyanate + H+ + HCO3- <=> CO2 + Carbamate (R03546, EC 4.2.1.104). Catalysed by cyanate lyase: cynS (AB0856_002087).
* Carbamate <=> Carbamoyl phosphate. ATP + Carbamate <=> ADP + Carbamoyl phosphate (R01395, EC 6.3.5.5). Catalysed by carbamoyl-phosphate synthase large subunit: carB; carbamoyl-phosphate synthase small subunit: carA.
* Linoleate <=> Phosphatidylcholine. Phosphatidylcholine + H2O <=> 1-Acyl-sn-glycero-3-phosphocholine + Linoleate (R07064, EC 3.1.1.4). Catalysed by phospholipase A1/A2: pldA.
* Glutaminyl-tRNA <=> L-Glutamine. ATP + L-Glutamine + tRNA(Gln) <=> AMP + Diphosphate + Glutaminyl-tRNA (R03652, EC 6.1.1.18). Catalysed by glutaminyl-tRNA synthetase: glnS (AB0856_002927).
* 3'-CMP <=> Cytidine. 3'-CMP + H2O <=> Cytidine + Orthophosphate (R02370, EC 3.1.3.6). Catalysed by 5'/3'-nucleotidase: surE.
* 3-Hydroxyisovaleryl-CoA <=> 3-Methylcrotonyl-CoA. 3-Hydroxyisovaleryl-CoA <=> 3-Methylcrotonyl-CoA + H2O (R04137, EC 4.2.1.17). Catalysed by 3-hydroxyacyl-CoA dehydrogenase / enoyl-CoA hydratase / 3-hydroxybutyryl-CoA epimerase: fadJ; 3-hydroxyacyl-CoA dehydrogenase / enoyl-CoA hydratase / 3-hydroxybutyryl-CoA epimerase / enoyl-CoA isomerase: fadB.
* (2S,3S)-3-Hydroxy-2-methylbutanoyl-CoA <=> 2-Methylacetoacetyl-CoA. (2S,3S)-3-Hydroxy-2-methylbutanoyl-CoA + NAD+ <=> 2-Methylacetoacetyl-CoA + NADH + H+ (R04203, EC 1.1.1.35). Catalysed by 3-hydroxyacyl-CoA dehydrogenase / enoyl-CoA hydratase / 3-hydroxybutyryl-CoA epimerase: fadJ; 3-hydroxyacyl-CoA dehydrogenase / enoyl-CoA hydratase / 3-hydroxybutyryl-CoA epimerase / enoyl-CoA isomerase: fadB.
* (2S,3S)-3-Hydroxy-2-methylbutanoyl-CoA <=> 2-Methylbut-2-enoyl-CoA. (2S,3S)-3-Hydroxy-2-methylbutanoyl-CoA <=> 2-Methylbut-2-enoyl-CoA + H2O (R04204, EC 4.2.1.17). Catalysed by 3-hydroxyacyl-CoA dehydrogenase / enoyl-CoA hydratase / 3-hydroxybutyryl-CoA epimerase: fadJ; 3-hydroxyacyl-CoA dehydrogenase / enoyl-CoA hydratase / 3-hydroxybutyryl-CoA epimerase / enoyl-CoA isomerase: fadB.
* O-1-Alk-1-enyl-2-acyl-sn-glycero-3-phosphoethanolamine <=> 1-Alkenyl-2-acylglycerol. O-1-Alk-1-enyl-2-acyl-sn-glycero-3-phosphoethanolamine + H2O <=> 1-Alkenyl-2-acylglycerol + Ethanolamine phosphate (R07381, EC 3.1.4.3). Catalysed by phospholipase C: AB0856_001764.
* L-Selenocysteine <=> L-Selenocystathionine. O-Phosphorylhomoserine + L-Selenocysteine <=> L-Selenocystathionine + Orthophosphate (R04944, EC 2.5.1.48). Catalysed by cystathionine gamma-synthase: metB.
* L-Selenocystathionine <=> Selenohomocysteine. L-Selenocystathionine + H2O <=> Selenohomocysteine + Ammonia + Pyruvate (R04941, EC 4.4.1.13). Catalysed by cysteine-S-conjugate beta-lyase: metC.
* Selenohomocysteine <=> L-Selenomethionine. Selenohomocysteine + 5-Methyltetrahydropteroyltri-L-glutamate <=> L-Selenomethionine + Tetrahydropteroyltri-L-glutamate (R09365, EC 2.1.1.14). Catalysed by 5-methyltetrahydropteroyltriglutamate--homocysteine methyltransferase: metE.
* L-Selenocysteine <=> L-Selenocystathionine. O-Succinyl-L-homoserine + L-Selenocysteine <=> L-Selenocystathionine + Succinate (R04946, EC 2.5.1.48). Catalysed by cystathionine gamma-synthase: metB.
* Guanosine 3'-phosphate <=> Guanosine. Guanosine 3'-phosphate + H2O <=> Guanosine + Orthophosphate (R02148, EC 3.1.3.6). Catalysed by 5'/3'-nucleotidase: surE.
* trans-3-Chloroallyl aldehyde <=> trans-3-Chloro-2-propene-1-ol. trans-3-Chloro-2-propene-1-ol + NAD+ <=> trans-3-Chloroallyl aldehyde + NADH + H+ (R05233, EC 1.1.1.1). Catalysed by acetaldehyde dehydrogenase / alcohol dehydrogenase: adhE.
* cis-3-Chloroallyl aldehyde <=> cis-3-Chloro-2-propene-1-ol. cis-3-Chloro-2-propene-1-ol + NAD+ <=> cis-3-Chloroallyl aldehyde + NADH + H+ (R05234, EC 1.1.1.1). Catalysed by acetaldehyde dehydrogenase / alcohol dehydrogenase: adhE.
* Reduced riboflavin <=> Riboflavin. Reduced riboflavin + NADP+ <=> Riboflavin + NADPH + H+ (R05707, EC 1.5.1.41). Catalysed by NAD(P)H-flavin reductase: fre.
* 1-(1-Alkenyl)-sn-glycero-3-phosphoethanolamine <=> O-1-Alk-1-enyl-2-acyl-sn-glycero-3-phosphoethanolamine. O-1-Alk-1-enyl-2-acyl-sn-glycero-3-phosphoethanolamine + H2O <=> 1-(1-Alkenyl)-sn-glycero-3-phosphoethanolamine + Carboxylate (R07379, EC 3.1.1.4). Catalysed by phospholipase A1/A2: pldA.
* N-Acetyl-D-galactosamine <=> N-Acetyl-D-galactosamine 6-phosphate. N-Acetyl-D-galactosamine + Protein N(pi)-phospho-L-histidine <=> N-Acetyl-D-galactosamine 6-phosphate + Protein histidine (R08366, EC 2.7.1.-). Catalysed by N-acetylgalactosamine PTS system EIIA component: agaF (AB0856_001811); N-acetylgalactosamine PTS system EIIB component: agaV (AB0856_001808); N-acetylgalactosamine PTS system EIIC component: agaW (AB0856_001809).
* D-Galactosamine <=> D-Galactosamine 6-phosphate. D-Galactosamine + Protein N(pi)-phospho-L-histidine <=> D-Galactosamine 6-phosphate + Protein histidine (R08367, EC 2.7.1.-). Catalysed by N-acetylgalactosamine PTS system EIIA component: agaF.
* FADH2 <=> FAD. FADH2 + NAD+ <=> FAD + NADH + H+ (R09748, EC 1.5.1.36). Catalysed by flavin reductase (NADH): hpaC.
* Reduced riboflavin <=> Riboflavin. Reduced riboflavin + NAD+ <=> Riboflavin + NADH + H+ (R09750, EC 1.5.1.36, 1.5.1.41). Catalysed by flavin reductase (NADH): hpaC; NAD(P)H-flavin reductase: fre.
* 1D-chiro-Inositol <=> 1-Keto-D-chiro-inositol. 1D-chiro-Inositol + NAD+ <=> 1-Keto-D-chiro-inositol + NADH + H+ (R09951, EC 1.1.1.369). Catalysed by myo-inositol 2-dehydrogenase / D-chiro-inositol 1-dehydrogenase: iolG.
* L-Allothreonine <=> L-2-Amino-3-oxobutanoic acid. L-Allothreonine + NADP+ <=> L-2-Amino-3-oxobutanoic acid + NADPH + H+ (R10851, EC 1.1.1.381). Catalysed by 3-hydroxy acid dehydrogenase / malonic semialdehyde reductase: ydfG.
* (S)-2-Aminobutanoate <=> gamma-L-Glutamyl-L-2-aminobutyrate. ATP + L-Glutamate + (S)-2-Aminobutanoate <=> ADP + Orthophosphate + gamma-L-Glutamyl-L-2-aminobutyrate (R10993, EC 6.3.2.2). Catalysed by glutamate---cysteine ligase: gshA.
* gamma-L-Glutamyl-L-2-aminobutyrate <=> Ophthalmate. ATP + gamma-L-Glutamyl-L-2-aminobutyrate + Glycine <=> ADP + Orthophosphate + Ophthalmate (R10994, EC 6.3.2.3). Catalysed by glutathione synthase: gshB.
* Acyl-[acyl-carrier protein] <=> Acyl phosphate. Acyl-[acyl-carrier protein] + Orthophosphate <=> Acyl phosphate + Acyl-carrier protein (R12240, EC 2.3.1.274). Catalysed by phosphate acyltransferase: plsX (AB0856_002584).
* Acyl-[acyl-carrier protein] + Malonyl-[acyl-carrier protein] <=> 3-Oxoacyl-[acyl-carrier protein] + CO2 + Acyl-carrier protein (R02768, EC 2.3.1.41). Catalysed by 3-oxoacyl-[acyl-carrier-protein] synthase I: AB0856_000531, fabB.

Other genes on the map:
* cydX (AB0856_002857): cytochrome bd-I ubiquinol oxidase subunit X [K00424; EC 7.1.1.7]
* atpB (AB0856_000048): F-type H+-transporting ATPase subunit a [K02108]
* atpE (AB0856_000047): F-type H+-transporting ATPase subunit c [K02110]
* atpA (AB0856_000044): F-type H+/Na+-transporting ATPase subunit alpha [K02111; EC 7.1.2.2, 7.2.2.1]
* atpD (AB0856_000042): F-type H+/Na+-transporting ATPase subunit beta [K02112; EC 7.1.2.2, 7.2.2.1]
* atpH (AB0856_000045): F-type H+-transporting ATPase subunit delta [K02113]
* AB0856_000041: F0F1 ATP synthase subunit epsilon [K02114]
* atpG (AB0856_000043): F-type H+-transporting ATPase subunit gamma [K02115]
* rfaL (AB0856_003883): O-antigen ligase [K02847; EC 2.4.99.26]
* mtgA (AB0856_000506): peptidoglycan glycosyltransferase [K03814; EC 2.4.99.28]
* mrcB (AB0856_003239): penicillin-binding protein 1B [K05365; EC 2.4.99.28, 3.4.16.4]
* mrcA (AB0856_000082): penicillin-binding protein 1A [K05366; EC 2.4.99.28, 3.4.16.4]
* pbpC (AB0856_001222): penicillin-binding protein 1C [K05367; EC 2.4.99.28]
* mrdA (AB0856_002959): penicillin-binding protein 2 [K05515; EC 3.4.16.4]
* AB0856_002982: enduracididine beta-hydroxylase [K20157; EC 1.14.11.40]
* AB0856_001983: tyrosine decarboxylase [K22330; EC 4.1.1.25]

This pathway is Metabolic pathways - Xenorhabdus stockiae.
KEGG pathway xsk01100

Modules complete in this genome:
* Valine/isoleucine biosynthesis, pyruvate => valine / 2-oxobutanoate => isoleucine (M00019)
* Cysteine biosynthesis, serine => cysteine (M00021)
* Shikimate pathway, phosphoenolpyruvate + erythrose-4P => chorismate (M00022)
* Tryptophan biosynthesis, chorismate => tryptophan (M00023)
* Phenylalanine biosynthesis, chorismate => phenylpyruvate => phenylalanine (M00024)
* Fumarate reductase, prokaryotes (M00150)
* Histidine biosynthesis, PRPP => histidine (M00026)
* Thiamine biosynthesis, prokaryotes, AIR (+ DXP/tyrosine) => TMP/TPP (M00127)
* De novo purine biosynthesis, PRPP + glutamine => IMP (M00048)
* Adenine ribonucleotide biosynthesis, IMP => ADP,ATP (M00049)
* De novo pyrimidine biosynthesis, glutamine (+ PRPP) => UMP (M00051)
* Pyrimidine ribonucleotide biosynthesis, UMP => UDP/UTP,CDP/CTP (M00052)
* Polyamine biosynthesis, arginine => agmatine => putrescine => spermidine (M00133)
* KDO2-lipid A biosynthesis, Raetz pathway, LpxL-LpxM type (M00060)
* CMP-KDO biosynthesis, ribulose-5P => CMP-KDO (M00063)
* ADP-LDmanHep biosynthesis, sedoheptulose-7P => ADP-LDmanHep (M00064)
* Histidine degradation, histidine => N-formiminoglutamate => glutamate (M00045)
* NADH:quinone oxidoreductase, prokaryotes (M00144)
* Succinate dehydrogenase, prokaryotes (M00149)
* Citrate cycle, first carbon oxidation, oxaloacetate => 2-oxoglutarate (M00010)
* Citrate cycle, second carbon oxidation, 2-oxoglutarate => oxaloacetate (M00011)
* Glyoxylate cycle (M00012)
* Glycolysis, core module involving three-carbon compounds (M00002)
* Gluconeogenesis, oxaloacetate => fructose-6P (M00003)
* PRPP biosynthesis, ribose-5P => PRPP (M00005)
* Pentose phosphate pathway, oxidative phase, glucose-6P => ribulose-5P (M00006)
* Menaquinone biosynthesis, chorismate (+ polyprenyl-PP) => menaquinol (M00116)
* Ubiquinone biosynthesis, prokaryotes, chorismate (+ polyprenyl-PP) => ubiquinol (M00117)
* Glutathione biosynthesis, glutamate => glutathione (M00118)
* Pentose phosphate pathway, non-oxidative phase, fructose-6P => ribose-5P (M00007)
* Entner-Doudoroff pathway, glucose-6P => glyceraldehyde-3P + pyruvate (M00008)
* Citrate cycle (TCA cycle, Krebs cycle) (M00009)
* Proline biosynthesis, glutamate => proline (M00015)
* Methionine biosynthesis, aspartate => homoserine => methionine (M00017)
* Threonine biosynthesis, aspartate => homoserine => threonine (M00018)
* Coenzyme A biosynthesis, pantothenate => CoA (M00120)
* Heme biosynthesis, plants and bacteria, glutamate => heme (M00121)
* Biotin biosynthesis, pimeloyl-ACP/CoA => biotin (M00123)
* Pyridoxal phosphate biosynthesis, erythrose-4P => pyridoxal-P (M00124)
* Assimilatory sulfate reduction, sulfate => H2S (M00176)
* Und-P-alpha-L-Ara4N biosynthesis, UDP-Glc => UDP-L-Ara4FN => Und-P-alpha-L-Ara4N (M00761)
* UDP-Gal biosynthesis, Gal => UDP-Gal (M00554)
* Isoleucine biosynthesis, threonine => 2-oxobutanoate => isoleucine (M00570)
* Pimeloyl-ACP biosynthesis, BioC-BioH pathway, malonyl-ACP => pimeloyl-ACP (M00572)
* F-type ATPase, prokaryotes and chloroplasts (M00157)
* Phosphate acetyltransferase-acetate kinase pathway, acetyl-CoA => acetate (M00579)
* Leucine biosynthesis, 2-oxoisovalerate => 2-oxoisocaproate (M00432)
* Fatty acid biosynthesis, elongation (M00083)
* CAM (Crassulacean acid metabolism), dark (M00168)
* Pyruvate oxidation, pyruvate => acetyl-CoA (M00307)
* beta-Oxidation (M00087)
* Phosphatidylethanolamine (PE) biosynthesis, PA => PS => PE (M00093)
* Arginine succinyltransferase pathway, arginine => glutamate (M00879)
* Lipoic acid biosynthesis, plants and bacteria, octanoyl-ACP => dihydrolipoyl-E2/H (M00881)
* Pyrimidine deoxyribonucleotide biosynthesis, UDP => dTTP (M00938)
* Proline degradation, proline => glutamate (M00970)
* UDP-GlcNAc biosynthesis, prokaryotes, Fru-6P => UDP-GlcNAc (M00909)
* UDP-MurNAc biosynthesis, Fru-6P => UDP-MurNAc (M00995)
* PreQ1 biosynthesis, GTP => 7-Aminomethyl-7-deazaguanine (M00988)
* UDP-ManNAcA biosynthesis, UDP-GlcNAc => UDP-ManNAcA (M01014)
* dTDP-D-Fuc4NAc biosynthesis, Glc-1P => dTDP-D-Fuc4NAc (M01025)
* Methylcitrate cycle (M00982)
